SLIME reaction in Saccharomyces cerevisiae S288C (part 1 of 2)
Subsystem of The Consensus Genome-Scale Metabolic Model of Yeast (hongzhonglu/digital_cell_course), a genome-scale metabolic model of Saccharomyces cerevisiae S288C. It holds 188 reactions.

reaction | equation | compartment | EC | gene rule | PMID
r_1449: inositol-P-ceramide B' (C24) [Golgi] SLIME rxn | inositol-P-ceramide B' (C24) [Golgi] => 0.910264 inositol-P-ceramide backbone [Golgi] + 0.284483 C18:0 chain [cytoplasm] + 0.368644 C24:0 chain [cytoplasm] | several | - | - | -
r_4065: lipid chain pseudoreaction | 0.00808584 C16:0 chain + 0.0237302 C16:1 chain + 0.00226632 C18:0 chain + 0.00870664 C18:1 chain => lipid chain | cytoplasm | - | - | -
r_1450: inositol-P-ceramide B' (C26) [Golgi] SLIME rxn | inositol-P-ceramide B' (C26) [Golgi] => 0.938317 inositol-P-ceramide backbone [Golgi] + 0.284483 C18:0 chain [cytoplasm] + 0.396698 C26:0 chain [cytoplasm] | several | - | - | -
r_1451: inositol-P-ceramide C (C24) [Golgi] SLIME rxn | inositol-P-ceramide C (C24) [Golgi] => 0.926263 inositol-P-ceramide backbone [Golgi] + 0.284483 C18:0 chain [cytoplasm] + 0.368644 C24:0 chain [cytoplasm] | several | - | - | -
r_1452: inositol-P-ceramide C (C26) [Golgi] SLIME rxn | inositol-P-ceramide C (C26) [Golgi] => 0.954317 inositol-P-ceramide backbone [Golgi] + 0.284483 C18:0 chain [cytoplasm] + 0.396698 C26:0 chain [cytoplasm] | several | - | - | -
r_1453: inositol-P-ceramide A (C24) [Golgi] SLIME rxn | inositol-P-ceramide A (C24) [Golgi] => 0.894264 inositol-P-ceramide backbone [Golgi] + 0.284483 C18:0 chain [cytoplasm] + 0.368644 C24:0 chain [cytoplasm] | several | - | - | -
r_1454: inositol-P-ceramide A (C26) [Golgi] SLIME rxn | inositol-P-ceramide A (C26) [Golgi] => 0.922318 inositol-P-ceramide backbone [Golgi] + 0.284483 C18:0 chain [cytoplasm] + 0.396698 C26:0 chain [cytoplasm] | several | - | - | -
r_1455: inositol-P-ceramide B (C24) [Golgi] SLIME rxn | inositol-P-ceramide B (C24) [Golgi] => 0.910264 inositol-P-ceramide backbone [Golgi] + 0.284483 C18:0 chain [cytoplasm] + 0.368644 C24:0 chain [cytoplasm] | several | - | - | -
r_1456: inositol-P-ceramide B (C26) [Golgi] SLIME rxn | inositol-P-ceramide B (C26) [Golgi] => 0.938317 inositol-P-ceramide backbone [Golgi] + 0.284483 C18:0 chain [cytoplasm] + 0.396698 C26:0 chain [cytoplasm] | several | - | - | -
r_1457: inositol-P-ceramide D (C24) [Golgi] SLIME rxn | inositol-P-ceramide D (C24) [Golgi] => 0.942262 inositol-P-ceramide backbone [Golgi] + 0.284483 C18:0 chain [cytoplasm] + 0.368644 C24:0 chain [cytoplasm] | several | - | - | -
r_1458: inositol-P-ceramide D (C26) [Golgi] SLIME rxn | inositol-P-ceramide D (C26) [Golgi] => 0.970316 inositol-P-ceramide backbone [Golgi] + 0.284483 C18:0 chain [cytoplasm] + 0.396698 C26:0 chain [cytoplasm] | several | - | - | -
r_1479: inositol phosphomannosylinositol phosphoceramide A (C24) [Golgi] SLIME rxn | inositol phosphomannosylinositol phosphoceramide A (C24) [Golgi] => 1.29853 inositol phosphomannosylinositol phosphoceramide backbone [Golgi] + 0.284483 C18:0 chain [cytoplasm] + 0.368644 C24:0 chain [cytoplasm] | several | - | - | -
r_1480: inositol phosphomannosylinositol phosphoceramide A (C26) [Golgi] SLIME rxn | inositol phosphomannosylinositol phosphoceramide A (C26) [Golgi] => 1.32658 inositol phosphomannosylinositol phosphoceramide backbone [Golgi] + 0.284483 C18:0 chain [cytoplasm] + 0.396698 C26:0 chain [cytoplasm] | several | - | - | -
r_1481: inositol phosphomannosylinositol phosphoceramide B' (C24) [Golgi] SLIME rxn | inositol phosphomannosylinositol phosphoceramide B' (C24) [Golgi] => 1.31453 inositol phosphomannosylinositol phosphoceramide backbone [Golgi] + 0.284483 C18:0 chain [cytoplasm] + 0.368644 C24:0 chain [cytoplasm] | several | - | - | -
r_1482: inositol phosphomannosylinositol phosphoceramide B' (C26) [Golgi] SLIME rxn | inositol phosphomannosylinositol phosphoceramide B' (C26) [Golgi] => 1.34258 inositol phosphomannosylinositol phosphoceramide backbone [Golgi] + 0.284483 C18:0 chain [cytoplasm] + 0.396698 C26:0 chain [cytoplasm] | several | - | - | -
r_1483: inositol phosphomannosylinositol phosphoceramide B (C24) [Golgi] SLIME rxn | inositol phosphomannosylinositol phosphoceramide B (C24) [Golgi] => 1.31453 inositol phosphomannosylinositol phosphoceramide backbone [Golgi] + 0.284483 C18:0 chain [cytoplasm] + 0.368644 C24:0 chain [cytoplasm] | several | - | - | -
r_1484: inositol phosphomannosylinositol phosphoceramide B (C26) [Golgi] SLIME rxn | inositol phosphomannosylinositol phosphoceramide B (C26) [Golgi] => 1.34258 inositol phosphomannosylinositol phosphoceramide backbone [Golgi] + 0.284483 C18:0 chain [cytoplasm] + 0.396698 C26:0 chain [cytoplasm] | several | - | - | -
r_1485: inositol phosphomannosylinositol phosphoceramide C (C24) [Golgi] SLIME rxn | inositol phosphomannosylinositol phosphoceramide C (C24) [Golgi] => 1.33053 inositol phosphomannosylinositol phosphoceramide backbone [Golgi] + 0.284483 C18:0 chain [cytoplasm] + 0.368644 C24:0 chain [cytoplasm] | several | - | - | -
r_1486: inositol phosphomannosylinositol phosphoceramide C (C26) [Golgi] SLIME rxn | inositol phosphomannosylinositol phosphoceramide C (C26) [Golgi] => 1.35858 inositol phosphomannosylinositol phosphoceramide backbone [Golgi] + 0.284483 C18:0 chain [cytoplasm] + 0.396698 C26:0 chain [cytoplasm] | several | - | - | -
r_1487: inositol phosphomannosylinositol phosphoceramide D (C24) [Golgi] SLIME rxn | inositol phosphomannosylinositol phosphoceramide D (C24) [Golgi] => 1.34653 inositol phosphomannosylinositol phosphoceramide backbone [Golgi] + 0.284483 C18:0 chain [cytoplasm] + 0.368644 C24:0 chain [cytoplasm] | several | - | - | -
r_1488: inositol phosphomannosylinositol phosphoceramide D (C26) [Golgi] SLIME rxn | inositol phosphomannosylinositol phosphoceramide D (C26) [Golgi] => 1.37458 inositol phosphomannosylinositol phosphoceramide backbone [Golgi] + 0.284483 C18:0 chain [cytoplasm] + 0.396698 C26:0 chain [cytoplasm] | several | - | - | -
r_1509: mannosylinositol phosphorylceramide B' (C24) [Golgi] SLIME rxn | mannosylinositol phosphorylceramide B' (C24) [Golgi] => 1.07241 mannosylinositol phosphorylceramide backbone [Golgi] + 0.284483 C18:0 chain [cytoplasm] + 0.368644 C24:0 chain [cytoplasm] | several | - | - | -
r_1510: mannosylinositol phosphorylceramide B' (C26) [Golgi] SLIME rxn | mannosylinositol phosphorylceramide B' (C26) [Golgi] => 1.10046 mannosylinositol phosphorylceramide backbone [Golgi] + 0.284483 C18:0 chain [cytoplasm] + 0.396698 C26:0 chain [cytoplasm] | several | - | - | -
r_1511: mannosylinositol phosphorylceramide C (C24) [Golgi] SLIME rxn | mannosylinositol phosphorylceramide C (C24) [Golgi] => 1.08841 mannosylinositol phosphorylceramide backbone [Golgi] + 0.284483 C18:0 chain [cytoplasm] + 0.368644 C24:0 chain [cytoplasm] | several | - | - | -
r_1512: mannosylinositol phosphorylceramide C (C26) [Golgi] SLIME rxn | mannosylinositol phosphorylceramide C (C26) [Golgi] => 1.11646 mannosylinositol phosphorylceramide backbone [Golgi] + 0.284483 C18:0 chain [cytoplasm] + 0.396698 C26:0 chain [cytoplasm] | several | - | - | -
r_1513: mannosylinositol phosphorylceramide A (C24) [Golgi] SLIME rxn | mannosylinositol phosphorylceramide A (C24) [Golgi] => 1.05641 mannosylinositol phosphorylceramide backbone [Golgi] + 0.284483 C18:0 chain [cytoplasm] + 0.368644 C24:0 chain [cytoplasm] | several | - | - | -
r_1514: mannosylinositol phosphorylceramide A (C26) [Golgi] SLIME rxn | mannosylinositol phosphorylceramide A (C26) [Golgi] => 1.08446 mannosylinositol phosphorylceramide backbone [Golgi] + 0.284483 C18:0 chain [cytoplasm] + 0.396698 C26:0 chain [cytoplasm] | several | - | - | -
r_1515: mannosylinositol phosphorylceramide B (C24) [Golgi] SLIME rxn | mannosylinositol phosphorylceramide B (C24) [Golgi] => 1.07241 mannosylinositol phosphorylceramide backbone [Golgi] + 0.284483 C18:0 chain [cytoplasm] + 0.368644 C24:0 chain [cytoplasm] | several | - | - | -
r_1516: mannosylinositol phosphorylceramide B (C26) [Golgi] SLIME rxn | mannosylinositol phosphorylceramide B (C26) [Golgi] => 1.10046 mannosylinositol phosphorylceramide backbone [Golgi] + 0.284483 C18:0 chain [cytoplasm] + 0.396698 C26:0 chain [cytoplasm] | several | - | - | -
r_1517: mannosylinositol phosphorylceramide D (C24) [Golgi] SLIME rxn | mannosylinositol phosphorylceramide D (C24) [Golgi] => 1.1044 mannosylinositol phosphorylceramide backbone [Golgi] + 0.284483 C18:0 chain [cytoplasm] + 0.368644 C24:0 chain [cytoplasm] | several | - | - | -
r_1518: mannosylinositol phosphorylceramide D (C26) [Golgi] SLIME rxn | mannosylinositol phosphorylceramide D (C26) [Golgi] => 1.13246 mannosylinositol phosphorylceramide backbone [Golgi] + 0.284483 C18:0 chain [cytoplasm] + 0.396698 C26:0 chain [cytoplasm] | several | - | - | -
r_3963: 1-phosphatidyl-1D-myo-inositol (1-16:0, 2-16:1) [cytoplasm] SLIME rxn | 1-phosphatidyl-1D-myo-inositol (1-16:0, 2-16:1) => 0.809028 1-phosphatidyl-1D-myo-inositol backbone + 0.256429 C16:0 chain + 0.254413 C16:1 chain | cytoplasm | - | - | -
r_4063: lipid backbone pseudoreaction | 0.0069103 1-phosphatidyl-1D-myo-inositol backbone + 0.0265829 ergosterol + 0.0068058 ergosterol ester backbone + 0.0014801 fatty acid backbone + 0.0059508 phosphatidyl-L-serine backbone + 0.025783 phosphatidylcholine backbone + 0.0069293 phosphatidylethanolamine backbone + 0.0068571 triglyceride backbone => lipid backbone | cytoplasm | - | - | -
r_3964: 1-phosphatidyl-1D-myo-inositol (1-16:1, 2-16:1) [cytoplasm] SLIME rxn | 1-phosphatidyl-1D-myo-inositol (1-16:1, 2-16:1) => 0.807012 1-phosphatidyl-1D-myo-inositol backbone + 0.508826 C16:1 chain | cytoplasm | - | - | -
r_3965: 1-phosphatidyl-1D-myo-inositol (1-18:0, 2-16:1) [cytoplasm] SLIME rxn | 1-phosphatidyl-1D-myo-inositol (1-18:0, 2-16:1) => 0.837082 1-phosphatidyl-1D-myo-inositol backbone + 0.254413 C16:1 chain + 0.284483 C18:0 chain | cytoplasm | - | - | -
r_3966: 1-phosphatidyl-1D-myo-inositol (1-18:1, 2-16:1) [cytoplasm] SLIME rxn | 1-phosphatidyl-1D-myo-inositol (1-18:1, 2-16:1) => 0.835066 1-phosphatidyl-1D-myo-inositol backbone + 0.254413 C16:1 chain + 0.282467 C18:1 chain | cytoplasm | - | - | -
r_3967: 1-phosphatidyl-1D-myo-inositol (1-16:0, 2-18:1) [cytoplasm] SLIME rxn | 1-phosphatidyl-1D-myo-inositol (1-16:0, 2-18:1) => 0.837082 1-phosphatidyl-1D-myo-inositol backbone + 0.256429 C16:0 chain + 0.282467 C18:1 chain | cytoplasm | - | - | -
r_3968: 1-phosphatidyl-1D-myo-inositol (1-16:1, 2-18:1) [cytoplasm] SLIME rxn | 1-phosphatidyl-1D-myo-inositol (1-16:1, 2-18:1) => 0.835066 1-phosphatidyl-1D-myo-inositol backbone + 0.254413 C16:1 chain + 0.282467 C18:1 chain | cytoplasm | - | - | -
r_3969: 1-phosphatidyl-1D-myo-inositol (1-18:0, 2-18:1) [cytoplasm] SLIME rxn | 1-phosphatidyl-1D-myo-inositol (1-18:0, 2-18:1) => 0.865136 1-phosphatidyl-1D-myo-inositol backbone + 0.284483 C18:0 chain + 0.282467 C18:1 chain | cytoplasm | - | - | -
r_3970: 1-phosphatidyl-1D-myo-inositol (1-18:1, 2-18:1) [cytoplasm] SLIME rxn | 1-phosphatidyl-1D-myo-inositol (1-18:1, 2-18:1) => 0.86312 1-phosphatidyl-1D-myo-inositol backbone + 0.564934 C18:1 chain | cytoplasm | - | - | -
r_3971: ergosteryl palmitoleate [endoplasmic reticulum membrane] SLIME rxn | ergosteryl palmitoleate [endoplasmic reticulum membrane] => 0.633054 ergosterol ester backbone [endoplasmic reticulum membrane] + 0.254413 C16:1 chain [cytoplasm] | several | - | - | -
r_3972: ergosteryl oleate [endoplasmic reticulum membrane] SLIME rxn | ergosteryl oleate [endoplasmic reticulum membrane] => 0.661108 ergosterol ester backbone [endoplasmic reticulum membrane] + 0.282467 C18:1 chain [cytoplasm] | several | - | - | -
r_3975: palmitate [cytoplasm] SLIME rxn | palmitate => 0.255421 fatty acid backbone + 0.256429 C16:0 chain | cytoplasm | - | - | -
r_3976: palmitoleate [cytoplasm] SLIME rxn | palmitoleate => 0.253405 fatty acid backbone + 0.254413 C16:1 chain | cytoplasm | - | - | -
r_3977: stearate [cytoplasm] SLIME rxn | stearate => 0.283475 fatty acid backbone + 0.284483 C18:0 chain | cytoplasm | - | - | -
r_3978: oleate [cytoplasm] SLIME rxn | oleate => 0.281459 fatty acid backbone + 0.282467 C18:1 chain | cytoplasm | - | - | -
r_3979: phosphatidyl-L-serine (1-16:0, 2-16:1) [endoplasmic reticulum membrane] SLIME rxn | phosphatidyl-L-serine (1-16:0, 2-16:1) [endoplasmic reticulum membrane] => 0.733964 phosphatidyl-L-serine backbone [endoplasmic reticulum membrane] + 0.256429 C16:0 chain [cytoplasm] + 0.254413 C16:1 chain [cytoplasm] | several | - | - | -
r_3980: phosphatidyl-L-serine (1-16:1, 2-16:1) [endoplasmic reticulum membrane] SLIME rxn | phosphatidyl-L-serine (1-16:1, 2-16:1) [endoplasmic reticulum membrane] => 0.731948 phosphatidyl-L-serine backbone [endoplasmic reticulum membrane] + 0.508826 C16:1 chain [cytoplasm] | several | - | - | -
r_3981: phosphatidyl-L-serine (1-18:0, 2-16:1) [endoplasmic reticulum membrane] SLIME rxn | phosphatidyl-L-serine (1-18:0, 2-16:1) [endoplasmic reticulum membrane] => 0.762018 phosphatidyl-L-serine backbone [endoplasmic reticulum membrane] + 0.254413 C16:1 chain [cytoplasm] + 0.284483 C18:0 chain [cytoplasm] | several | - | - | -
r_3982: phosphatidyl-L-serine (1-18:1, 2-16:1) [endoplasmic reticulum membrane] SLIME rxn | phosphatidyl-L-serine (1-18:1, 2-16:1) [endoplasmic reticulum membrane] => 0.760002 phosphatidyl-L-serine backbone [endoplasmic reticulum membrane] + 0.254413 C16:1 chain [cytoplasm] + 0.282467 C18:1 chain [cytoplasm] | several | - | - | -
r_3983: phosphatidyl-L-serine (1-16:0, 2-18:1) [endoplasmic reticulum membrane] SLIME rxn | phosphatidyl-L-serine (1-16:0, 2-18:1) [endoplasmic reticulum membrane] => 0.762018 phosphatidyl-L-serine backbone [endoplasmic reticulum membrane] + 0.256429 C16:0 chain [cytoplasm] + 0.282467 C18:1 chain [cytoplasm] | several | - | - | -
r_3984: phosphatidyl-L-serine (1-16:1, 2-18:1) [endoplasmic reticulum membrane] SLIME rxn | phosphatidyl-L-serine (1-16:1, 2-18:1) [endoplasmic reticulum membrane] => 0.760002 phosphatidyl-L-serine backbone [endoplasmic reticulum membrane] + 0.254413 C16:1 chain [cytoplasm] + 0.282467 C18:1 chain [cytoplasm] | several | - | - | -
r_3985: phosphatidyl-L-serine (1-18:0, 2-18:1) [endoplasmic reticulum membrane] SLIME rxn | phosphatidyl-L-serine (1-18:0, 2-18:1) [endoplasmic reticulum membrane] => 0.790072 phosphatidyl-L-serine backbone [endoplasmic reticulum membrane] + 0.284483 C18:0 chain [cytoplasm] + 0.282467 C18:1 chain [cytoplasm] | several | - | - | -
r_3986: phosphatidyl-L-serine (1-18:1, 2-18:1) [endoplasmic reticulum membrane] SLIME rxn | phosphatidyl-L-serine (1-18:1, 2-18:1) [endoplasmic reticulum membrane] => 0.788056 phosphatidyl-L-serine backbone [endoplasmic reticulum membrane] + 0.564934 C18:1 chain [cytoplasm] | several | - | - | -
r_3988: phosphatidylcholine (1-16:0, 2-16:1) [endoplasmic reticulum membrane] SLIME rxn | phosphatidylcholine (1-16:0, 2-16:1) [endoplasmic reticulum membrane] => 0.732035 phosphatidylcholine backbone [endoplasmic reticulum membrane] + 0.256429 C16:0 chain [cytoplasm] + 0.254413 C16:1 chain [cytoplasm] | several | - | - | -
r_3989: phosphatidylcholine (1-16:1, 2-16:1) [endoplasmic reticulum membrane] SLIME rxn | phosphatidylcholine (1-16:1, 2-16:1) [endoplasmic reticulum membrane] => 0.730019 phosphatidylcholine backbone [endoplasmic reticulum membrane] + 0.508826 C16:1 chain [cytoplasm] | several | - | - | -
r_3990: phosphatidylcholine (1-18:0, 2-16:1) [endoplasmic reticulum membrane] SLIME rxn | phosphatidylcholine (1-18:0, 2-16:1) [endoplasmic reticulum membrane] => 0.744089 phosphatidylcholine backbone [endoplasmic reticulum membrane] + 0.254413 C16:1 chain [cytoplasm] + 0.284483 C18:0 chain [cytoplasm] | several | - | - | -
r_3991: phosphatidylcholine (1-18:1, 2-16:1) [endoplasmic reticulum membrane] SLIME rxn | phosphatidylcholine (1-18:1, 2-16:1) [endoplasmic reticulum membrane] => 0.742074 phosphatidylcholine backbone [endoplasmic reticulum membrane] + 0.254413 C16:1 chain [cytoplasm] + 0.282467 C18:1 chain [cytoplasm] | several | - | - | -
r_3992: phosphatidylcholine (1-16:0, 2-18:1) [endoplasmic reticulum membrane] SLIME rxn | phosphatidylcholine (1-16:0, 2-18:1) [endoplasmic reticulum membrane] => 0.760089 phosphatidylcholine backbone [endoplasmic reticulum membrane] + 0.256429 C16:0 chain [cytoplasm] + 0.282467 C18:1 chain [cytoplasm] | several | - | - | -
r_3993: phosphatidylcholine (1-16:1, 2-18:1) [endoplasmic reticulum membrane] SLIME rxn | phosphatidylcholine (1-16:1, 2-18:1) [endoplasmic reticulum membrane] => 0.758073 phosphatidylcholine backbone [endoplasmic reticulum membrane] + 0.254413 C16:1 chain [cytoplasm] + 0.282467 C18:1 chain [cytoplasm] | several | - | - | -
r_3994: phosphatidylcholine (1-18:0, 2-18:1) [endoplasmic reticulum membrane] SLIME rxn | phosphatidylcholine (1-18:0, 2-18:1) [endoplasmic reticulum membrane] => 0.772143 phosphatidylcholine backbone [endoplasmic reticulum membrane] + 0.284483 C18:0 chain [cytoplasm] + 0.282467 C18:1 chain [cytoplasm] | several | - | - | -
r_3995: phosphatidylcholine (1-18:1, 2-18:1) [endoplasmic reticulum membrane] SLIME rxn | phosphatidylcholine (1-18:1, 2-18:1) [endoplasmic reticulum membrane] => 0.770127 phosphatidylcholine backbone [endoplasmic reticulum membrane] + 0.564934 C18:1 chain [cytoplasm] | several | - | - | -
r_3997: phosphatidylethanolamine (1-16:0, 2-16:1) [endoplasmic reticulum membrane] SLIME rxn | phosphatidylethanolamine (1-16:0, 2-16:1) [endoplasmic reticulum membrane] => 0.689954 phosphatidylethanolamine backbone [endoplasmic reticulum membrane] + 0.256429 C16:0 chain [cytoplasm] + 0.254413 C16:1 chain [cytoplasm] | several | - | - | -
r_3998: phosphatidylethanolamine (1-16:1, 2-16:1) [endoplasmic reticulum membrane] SLIME rxn | phosphatidylethanolamine (1-16:1, 2-16:1) [endoplasmic reticulum membrane] => 0.687939 phosphatidylethanolamine backbone [endoplasmic reticulum membrane] + 0.508826 C16:1 chain [cytoplasm] | several | - | - | -
r_3999: phosphatidylethanolamine (1-18:0, 2-16:1) [endoplasmic reticulum membrane] SLIME rxn | phosphatidylethanolamine (1-18:0, 2-16:1) [endoplasmic reticulum membrane] => 0.718008 phosphatidylethanolamine backbone [endoplasmic reticulum membrane] + 0.254413 C16:1 chain [cytoplasm] + 0.284483 C18:0 chain [cytoplasm] | several | - | - | -
r_4000: phosphatidylethanolamine (1-18:1, 2-16:1) [endoplasmic reticulum membrane] SLIME rxn | phosphatidylethanolamine (1-18:1, 2-16:1) [endoplasmic reticulum membrane] => 0.715992 phosphatidylethanolamine backbone [endoplasmic reticulum membrane] + 0.254413 C16:1 chain [cytoplasm] + 0.282467 C18:1 chain [cytoplasm] | several | - | - | -
r_4001: phosphatidylethanolamine (1-16:0, 2-18:1) [endoplasmic reticulum membrane] SLIME rxn | phosphatidylethanolamine (1-16:0, 2-18:1) [endoplasmic reticulum membrane] => 0.718008 phosphatidylethanolamine backbone [endoplasmic reticulum membrane] + 0.256429 C16:0 chain [cytoplasm] + 0.282467 C18:1 chain [cytoplasm] | several | - | - | -
r_4002: phosphatidylethanolamine (1-16:1, 2-18:1) [endoplasmic reticulum membrane] SLIME rxn | phosphatidylethanolamine (1-16:1, 2-18:1) [endoplasmic reticulum membrane] => 0.715992 phosphatidylethanolamine backbone [endoplasmic reticulum membrane] + 0.254413 C16:1 chain [cytoplasm] + 0.282467 C18:1 chain [cytoplasm] | several | - | - | -
r_4003: phosphatidylethanolamine (1-18:0, 2-18:1) [endoplasmic reticulum membrane] SLIME rxn | phosphatidylethanolamine (1-18:0, 2-18:1) [endoplasmic reticulum membrane] => 0.746062 phosphatidylethanolamine backbone [endoplasmic reticulum membrane] + 0.284483 C18:0 chain [cytoplasm] + 0.282467 C18:1 chain [cytoplasm] | several | - | - | -
r_4004: phosphatidylethanolamine (1-18:1, 2-18:1) [endoplasmic reticulum membrane] SLIME rxn | phosphatidylethanolamine (1-18:1, 2-18:1) [endoplasmic reticulum membrane] => 0.744046 phosphatidylethanolamine backbone [endoplasmic reticulum membrane] + 0.564934 C18:1 chain [cytoplasm] | several | - | - | -
r_4006: triglyceride (1-16:0, 2-16:1, 3-16:0) [endoplasmic reticulum membrane] SLIME rxn | triglyceride (1-16:0, 2-16:1, 3-16:0) [endoplasmic reticulum membrane] => 0.80532 triglyceride backbone [endoplasmic reticulum membrane] + 0.512858 C16:0 chain [cytoplasm] + 0.254413 C16:1 chain [cytoplasm] | several | - | - | -
r_4007: triglyceride (1-16:0, 2-18:1, 3-16:0) [endoplasmic reticulum membrane] SLIME rxn | triglyceride (1-16:0, 2-18:1, 3-16:0) [endoplasmic reticulum membrane] => 0.833373 triglyceride backbone [endoplasmic reticulum membrane] + 0.512858 C16:0 chain [cytoplasm] + 0.282467 C18:1 chain [cytoplasm] | several | - | - | -
r_4008: triglyceride (1-16:1, 2-16:1, 3-16:0) [endoplasmic reticulum membrane] SLIME rxn | triglyceride (1-16:1, 2-16:1, 3-16:0) [endoplasmic reticulum membrane] => 0.803304 triglyceride backbone [endoplasmic reticulum membrane] + 0.256429 C16:0 chain [cytoplasm] + 0.508826 C16:1 chain [cytoplasm] | several | - | - | -
r_4009: triglyceride (1-16:1, 2-18:1, 3-16:0) [endoplasmic reticulum membrane] SLIME rxn | triglyceride (1-16:1, 2-18:1, 3-16:0) [endoplasmic reticulum membrane] => 0.831358 triglyceride backbone [endoplasmic reticulum membrane] + 0.256429 C16:0 chain [cytoplasm] + 0.254413 C16:1 chain [cytoplasm] + 0.282467 C18:1 chain [cytoplasm] | several | - | - | -
r_4010: triglyceride (1-18:0, 2-16:1, 3-16:0) [endoplasmic reticulum membrane] SLIME rxn | triglyceride (1-18:0, 2-16:1, 3-16:0) [endoplasmic reticulum membrane] => 0.833373 triglyceride backbone [endoplasmic reticulum membrane] + 0.256429 C16:0 chain [cytoplasm] + 0.254413 C16:1 chain [cytoplasm] + 0.284483 C18:0 chain [cytoplasm] | several | - | - | -
r_4011: triglyceride (1-18:0, 2-18:1, 3-16:0) [endoplasmic reticulum membrane] SLIME rxn | triglyceride (1-18:0, 2-18:1, 3-16:0) [endoplasmic reticulum membrane] => 0.861427 triglyceride backbone [endoplasmic reticulum membrane] + 0.256429 C16:0 chain [cytoplasm] + 0.284483 C18:0 chain [cytoplasm] + 0.282467 C18:1 chain [cytoplasm] | several | - | - | -
r_4012: triglyceride (1-18:1, 2-16:1, 3-16:0) [endoplasmic reticulum membrane] SLIME rxn | triglyceride (1-18:1, 2-16:1, 3-16:0) [endoplasmic reticulum membrane] => 0.831358 triglyceride backbone [endoplasmic reticulum membrane] + 0.256429 C16:0 chain [cytoplasm] + 0.254413 C16:1 chain [cytoplasm] + 0.282467 C18:1 chain [cytoplasm] | several | - | - | -
r_4013: triglyceride (1-18:1, 2-18:1, 3-16:0) [endoplasmic reticulum membrane] SLIME rxn | triglyceride (1-18:1, 2-18:1, 3-16:0) [endoplasmic reticulum membrane] => 0.859411 triglyceride backbone [endoplasmic reticulum membrane] + 0.256429 C16:0 chain [cytoplasm] + 0.564934 C18:1 chain [cytoplasm] | several | - | - | -
r_4014: triglyceride (1-16:0, 2-16:1, 3-16:1) [endoplasmic reticulum membrane] SLIME rxn | triglyceride (1-16:0, 2-16:1, 3-16:1) [endoplasmic reticulum membrane] => 0.803304 triglyceride backbone [endoplasmic reticulum membrane] + 0.256429 C16:0 chain [cytoplasm] + 0.508826 C16:1 chain [cytoplasm] | several | - | - | -
r_4015: triglyceride (1-16:0, 2-18:1, 3-16:1) [endoplasmic reticulum membrane] SLIME rxn | triglyceride (1-16:0, 2-18:1, 3-16:1) [endoplasmic reticulum membrane] => 0.831358 triglyceride backbone [endoplasmic reticulum membrane] + 0.256429 C16:0 chain [cytoplasm] + 0.254413 C16:1 chain [cytoplasm] + 0.282467 C18:1 chain [cytoplasm] | several | - | - | -
r_4016: triglyceride (1-16:1, 2-16:1, 3-16:1) [endoplasmic reticulum membrane] SLIME rxn | triglyceride (1-16:1, 2-16:1, 3-16:1) [endoplasmic reticulum membrane] => 0.801288 triglyceride backbone [endoplasmic reticulum membrane] + 0.763239 C16:1 chain [cytoplasm] | several | - | - | -
r_4017: triglyceride (1-16:1, 2-18:1, 3-16:1) [endoplasmic reticulum membrane] SLIME rxn | triglyceride (1-16:1, 2-18:1, 3-16:1) [endoplasmic reticulum membrane] => 0.829342 triglyceride backbone [endoplasmic reticulum membrane] + 0.508826 C16:1 chain [cytoplasm] + 0.282467 C18:1 chain [cytoplasm] | several | - | - | -
r_4018: triglyceride (1-18:0, 2-16:1, 3-16:1) [endoplasmic reticulum membrane] SLIME rxn | triglyceride (1-18:0, 2-16:1, 3-16:1) [endoplasmic reticulum membrane] => 0.831358 triglyceride backbone [endoplasmic reticulum membrane] + 0.508826 C16:1 chain [cytoplasm] + 0.284483 C18:0 chain [cytoplasm] | several | - | - | -
r_4019: triglyceride (1-18:0, 2-18:1, 3-16:1) [endoplasmic reticulum membrane] SLIME rxn | triglyceride (1-18:0, 2-18:1, 3-16:1) [endoplasmic reticulum membrane] => 0.859411 triglyceride backbone [endoplasmic reticulum membrane] + 0.254413 C16:1 chain [cytoplasm] + 0.284483 C18:0 chain [cytoplasm] + 0.282467 C18:1 chain [cytoplasm] | several | - | - | -
r_4020: triglyceride (1-18:1, 2-16:1, 3-16:1) [endoplasmic reticulum membrane] SLIME rxn | triglyceride (1-18:1, 2-16:1, 3-16:1) [endoplasmic reticulum membrane] => 0.829342 triglyceride backbone [endoplasmic reticulum membrane] + 0.508826 C16:1 chain [cytoplasm] + 0.282467 C18:1 chain [cytoplasm] | several | - | - | -
r_4021: triglyceride (1-18:1, 2-18:1, 3-16:1) [endoplasmic reticulum membrane] SLIME rxn | triglyceride (1-18:1, 2-18:1, 3-16:1) [endoplasmic reticulum membrane] => 0.857395 triglyceride backbone [endoplasmic reticulum membrane] + 0.254413 C16:1 chain [cytoplasm] + 0.564934 C18:1 chain [cytoplasm] | several | - | - | -
r_4022: triglyceride (1-16:0, 2-16:1, 3-18:0) [endoplasmic reticulum membrane] SLIME rxn | triglyceride (1-16:0, 2-16:1, 3-18:0) [endoplasmic reticulum membrane] => 0.833373 triglyceride backbone [endoplasmic reticulum membrane] + 0.256429 C16:0 chain [cytoplasm] + 0.254413 C16:1 chain [cytoplasm] + 0.284483 C18:0 chain [cytoplasm] | several | - | - | -
r_4023: triglyceride (1-16:0, 2-18:1, 3-18:0) [endoplasmic reticulum membrane] SLIME rxn | triglyceride (1-16:0, 2-18:1, 3-18:0) [endoplasmic reticulum membrane] => 0.861427 triglyceride backbone [endoplasmic reticulum membrane] + 0.256429 C16:0 chain [cytoplasm] + 0.284483 C18:0 chain [cytoplasm] + 0.282467 C18:1 chain [cytoplasm] | several | - | - | -
r_4024: triglyceride (1-16:1, 2-16:1, 3-18:0) [endoplasmic reticulum membrane] SLIME rxn | triglyceride (1-16:1, 2-16:1, 3-18:0) [endoplasmic reticulum membrane] => 0.831358 triglyceride backbone [endoplasmic reticulum membrane] + 0.508826 C16:1 chain [cytoplasm] + 0.284483 C18:0 chain [cytoplasm] | several | - | - | -
r_4025: triglyceride (1-16:1, 2-18:1, 3-18:0) [endoplasmic reticulum membrane] SLIME rxn | triglyceride (1-16:1, 2-18:1, 3-18:0) [endoplasmic reticulum membrane] => 0.859411 triglyceride backbone [endoplasmic reticulum membrane] + 0.254413 C16:1 chain [cytoplasm] + 0.284483 C18:0 chain [cytoplasm] + 0.282467 C18:1 chain [cytoplasm] | several | - | - | -
r_4026: triglyceride (1-18:0, 2-16:1, 3-18:0) [endoplasmic reticulum membrane] SLIME rxn | triglyceride (1-18:0, 2-16:1, 3-18:0) [endoplasmic reticulum membrane] => 0.861427 triglyceride backbone [endoplasmic reticulum membrane] + 0.254413 C16:1 chain [cytoplasm] + 0.568965 C18:0 chain [cytoplasm] | several | - | - | -
r_4027: triglyceride (1-18:0, 2-18:1, 3-18:0) [endoplasmic reticulum membrane] SLIME rxn | triglyceride (1-18:0, 2-18:1, 3-18:0) [endoplasmic reticulum membrane] => 0.889481 triglyceride backbone [endoplasmic reticulum membrane] + 0.568965 C18:0 chain [cytoplasm] + 0.282467 C18:1 chain [cytoplasm] | several | - | - | -
r_4028: triglyceride (1-18:1, 2-16:1, 3-18:0) [endoplasmic reticulum membrane] SLIME rxn | triglyceride (1-18:1, 2-16:1, 3-18:0) [endoplasmic reticulum membrane] => 0.859411 triglyceride backbone [endoplasmic reticulum membrane] + 0.254413 C16:1 chain [cytoplasm] + 0.284483 C18:0 chain [cytoplasm] + 0.282467 C18:1 chain [cytoplasm] | several | - | - | -
r_4029: triglyceride (1-18:1, 2-18:1, 3-18:0) [endoplasmic reticulum membrane] SLIME rxn | triglyceride (1-18:1, 2-18:1, 3-18:0) [endoplasmic reticulum membrane] => 0.887465 triglyceride backbone [endoplasmic reticulum membrane] + 0.284483 C18:0 chain [cytoplasm] + 0.564934 C18:1 chain [cytoplasm] | several | - | - | -
r_4030: triglyceride (1-16:0, 2-16:1, 3-18:1) [endoplasmic reticulum membrane] SLIME rxn | triglyceride (1-16:0, 2-16:1, 3-18:1) [endoplasmic reticulum membrane] => 0.831358 triglyceride backbone [endoplasmic reticulum membrane] + 0.256429 C16:0 chain [cytoplasm] + 0.254413 C16:1 chain [cytoplasm] + 0.282467 C18:1 chain [cytoplasm] | several | - | - | -
r_4031: triglyceride (1-16:0, 2-18:1, 3-18:1) [endoplasmic reticulum membrane] SLIME rxn | triglyceride (1-16:0, 2-18:1, 3-18:1) [endoplasmic reticulum membrane] => 0.859411 triglyceride backbone [endoplasmic reticulum membrane] + 0.256429 C16:0 chain [cytoplasm] + 0.564934 C18:1 chain [cytoplasm] | several | - | - | -